Valine, leucine and isoleucine degradation in an organism or community that the file does not name
Subsystem of SRR9221974.asm1 (Gibbons-Lab/2021_microbiome_course_data), a genome-scale metabolic model of an organism or community that the file does not name. It holds 6 reactions and 2 genes.
The model file names no subsystems; reactions are grouped by the subsystem or pathway that their identifiers have in BiGG, VMH, KEGG or MetaCyc, so a group may be only a fragment of its pathway.

1. 3-hydroxyacyl-CoA dehydratase (3-hydroxyisobutyryl-CoA) (mitochondria) (ECOAH12), EC 4.2.1.17
   2-Methylprop-2-enoyl-CoA + H2O -> (S)-3-Hydroxyisobutyryl-CoA  (cytosol)

2. Methylcrotonoyl-CoA carboxylase (MCCC), EC 6.4.1.4
   3-Methylbut-2-enoyl-CoA + ATP + Bicarbonate -> 3-Methylglutaconyl-CoA + ADP + H+ + Phosphate  (cytosol)
   Genes: k79_35_220

3. Methylglutaconyl-CoA hydratase (MGCH), EC 4.2.1.18
   3-Methylglutaconyl-CoA + H2O <-> Hydroxymethylglutaryl CoA  (cytosol)

4. 2-oxoisovalerate dehydrogenase (acylating; 4-methyl-2-oxopentaoate) (OIVD1r), EC 1.2.1.25
   4-Methyl-2-oxopentanoate + Coenzyme A + Nicotinamide adenine dinucleotide <-> CO2 + Isovaleryl-CoA + Nicotinamide adenine dinucleotide - reduced  (cytosol)
   Genes: k79_35_173

5. 2-oxoisovalerate dehydrogenase (acylating; 3-methyl-2-oxobutanoate) (OIVD2), EC 1.2.1.25
   3-Methyl-2-oxobutanoate + Coenzyme A + Nicotinamide adenine dinucleotide -> CO2 + Isobutyryl-CoA + Nicotinamide adenine dinucleotide - reduced  (cytosol)
   Genes: k79_35_173

6. 2-oxoisovalerate dehydrogenase (acylating; 3-methyl-2-oxopentanoate) (OIVD3), EC 1.2.1.25
   (S)-3-Methyl-2-oxopentanoate + Coenzyme A + Nicotinamide adenine dinucleotide -> 2-Methylbutanoyl-CoA + CO2 + Nicotinamide adenine dinucleotide - reduced  (cytosol)
   Genes: k79_35_173

Genes: k79_35_220, k79_35_173